Valine, leucine and isoleucine degradation in an organism or community that the file does not name
Subsystem of bin72.mdl (vicru93/Community-scale-metabolic-modelling-in-AD), a genome-scale metabolic model of an organism or community that the file does not name. It holds 11 reactions and 14 genes.
The model file names no subsystems; reactions are grouped by the subsystem or pathway that their identifiers have in BiGG, VMH, KEGG or MetaCyc, so a group may be only a fragment of its pathway.

1. (R)-Methylmalonyl-CoA CoA-carbonylmutase (rxn00602_c0), EC 5.4.99.2
   Succinyl-CoA → L-methylmalonyl-CoA  (cytosol)
   Genes: bin72.fa_assembly.RAST.CDS.749 and bin72.fa_assembly.RAST.CDS.1141 and bin72.fa_assembly.RAST.CDS.1794 and bin72.fa_assembly.RAST.CDS.1141_mRNA and bin72.fa_assembly.RAST.CDS.1794_mRNA and bin72.fa_assembly.RAST.CDS.749_mRNA and bin72.fa_assembly.RAST.CDS.1143_mRNA and bin72.fa_assembly.RAST.CDS.1143

2. Methylmalonyl-CoA epimerase (rxn01996_c0), EC 5.1.99.1
   L-methylmalonyl-CoA ⇌ D-methylmalonyl-CoA  (cytosol)
   Genes: bin72.fa_assembly.RAST.CDS.467 and bin72.fa_assembly.RAST.CDS.467_mRNA

3. L-Isoleucine:2-oxoglutarate aminotransferase (rxn01575_c0), EC 2.6.1.42
   L-Glutamate + 3MOP → 2-Oxoglutarate + L-Isoleucine  (cytosol)

4. L-Valine:2-oxoglutarate aminotransferase (rxn00903_c0), EC 2.6.1.42, 2.6.1.6
   L-Glutamate + 3-Methyl-2-oxobutanoate → 2-Oxoglutarate + L-Valine  (cytosol)

5. L-Leucine:2-oxoglutarate aminotransferase (rxn00806_c0), EC 2.6.1.42, 2.6.1.6, 2.6.1.67
   L-Glutamate + 4MOP → 2-Oxoglutarate + L-Leucine  (cytosol)

6. rxn07431 (rxn07431_c0), EC 1.2.4.4
   Lipoamide + 2-Methyl-1-hydroxypropyl-TPP ⇌ TPP + S-(2-Methylpropionyl)-dihydrolipoamide  (cytosol)
   Genes: bin72.fa_assembly.RAST.CDS.1504 and bin72.fa_assembly.RAST.CDS.1503_mRNA and bin72.fa_assembly.RAST.CDS.1504_mRNA and bin72.fa_assembly.RAST.CDS.1503

7. rxn07434 (rxn07434_c0), EC 1.2.4.4
   TPP + H+ + 3MOP → CO2 + 2-Methyl-1-hydroxybutyl-TPP  (cytosol)
   Genes: bin72.fa_assembly.RAST.CDS.1504 and bin72.fa_assembly.RAST.CDS.1503_mRNA and bin72.fa_assembly.RAST.CDS.1504_mRNA and bin72.fa_assembly.RAST.CDS.1503

8. rxn07435 (rxn07435_c0), EC 1.2.4.4
   Lipoamide + 2-Methyl-1-hydroxybutyl-TPP ⇌ TPP + S-(2-Methylbutanoyl)-dihydrolipoamide-E  (cytosol)
   Genes: bin72.fa_assembly.RAST.CDS.1504 and bin72.fa_assembly.RAST.CDS.1503_mRNA and bin72.fa_assembly.RAST.CDS.1504_mRNA and bin72.fa_assembly.RAST.CDS.1503

9. rxn07433 (rxn07433_c0), EC 1.2.4.4
   Lipoamide + 3-Methyl-1-hydroxybutyl-TPP ⇌ TPP + S-(3-Methylbutanoyl)-dihydrolipoamide-E  (cytosol)
   Genes: bin72.fa_assembly.RAST.CDS.1504 and bin72.fa_assembly.RAST.CDS.1503_mRNA and bin72.fa_assembly.RAST.CDS.1504_mRNA and bin72.fa_assembly.RAST.CDS.1503

10. rxn07430 (rxn07430_c0), EC 1.2.4.4
   TPP + H+ + 3-Methyl-2-oxobutanoate → CO2 + 2-Methyl-1-hydroxypropyl-TPP  (cytosol)
   Genes: bin72.fa_assembly.RAST.CDS.1504 and bin72.fa_assembly.RAST.CDS.1503_mRNA and bin72.fa_assembly.RAST.CDS.1504_mRNA and bin72.fa_assembly.RAST.CDS.1503

11. rxn07432 (rxn07432_c0), EC 1.2.4.4
   TPP + H+ + 4MOP → CO2 + 3-Methyl-1-hydroxybutyl-TPP  (cytosol)
   Genes: bin72.fa_assembly.RAST.CDS.1504 and bin72.fa_assembly.RAST.CDS.1503_mRNA and bin72.fa_assembly.RAST.CDS.1504_mRNA and bin72.fa_assembly.RAST.CDS.1503